Fatty Acid Degradation in Achromobacter
Subsystem of Fig3A_workspace (cristalzucsd/Achromobacter_xylosoxidans), a genome-scale metabolic model of Achromobacter. It holds 8 reactions and 10 genes.
The model file names no subsystems; reactions are grouped by the subsystem or pathway that their identifiers have in BiGG, VMH, KEGG or MetaCyc, so a group may be only a fragment of its pathway.

- Crotonoyl-CoA + H+ + NADH => Butanoyl-CoA + NAD+ in the cytosol. Acyl-CoA dehydrogenase (butanoyl-CoA) (EC 1.3.1.44, 1.3.1.9, 1.3.99.2), encoded by G_fig_222_273_peg_465 [fig_222_273_peg_465].
- H+ + Trans-Hex-2-enoyl-CoA + NADH <=> Hexanoyl-CoA (n-C6:0CoA) + NAD+ in the cytosol. Acyl-CoA dehydrogenase (hexanoyl-CoA) (EC 1.3.1.44), encoded by G_fig_222_273_peg_4366 [fig_222_273_peg_4366] or G_fig_222_273_peg_465 [fig_222_273_peg_465].
- NAD+ + Octanoyl-CoA (n-C8:0CoA) <=> H+ + NADH + Trans-Oct-2-enoyl-CoA in the cytosol. Acyl-CoA dehydrogenase (octanoyl-CoA) (EC 1.3.99.3), encoded by G_fig_222_273_peg_4366 [fig_222_273_peg_4366] or G_fig_222_273_peg_465 [fig_222_273_peg_465].
- ATP + CoA + Tetradecanoate (n-C14:0) => AMP + Diphosphate + Tetradecanoyl-CoA (n-C14:0CoA) in the cytosol. Fatty acid  CoA ligase  tetradecanoate, encoded by G_fig_222_273_peg_3851 [fig_222_273_peg_3851] or G_fig_222_273_peg_4143 [fig_222_273_peg_4143] or G_fig_222_273_peg_4374 [fig_222_273_peg_4374] or G_fig_222_273_peg_4652 [fig_222_273_peg_4652] or G_fig_222_273_peg_4816 [fig_222_273_peg_4816].
- NAD+ + Tetradecanoyl-CoA (n-C14:0CoA) <=> H+ + NADH + Trans-Tetradec-2-enoyl-CoA in the cytosol. Acyl-CoA dehydrogenase (tetradecanoyl-CoA) (EC 1.3.99.3), encoded by G_fig_222_273_peg_4366 [fig_222_273_peg_4366] or G_fig_222_273_peg_465 [fig_222_273_peg_465].
- (S)-3-Hydroxybutanoyl-CoA <=> (R)-3-Hydroxybutyryl-CoA in the cytosol. 3 hydroxyacyl CoA dehydratase  3 hydroxybutanoyl CoA, encoded by G_fig_222_273_peg_4368 [fig_222_273_peg_4368].
- (R)-3-Hydroxybutyryl-CoA + H2O => (R)-3-Hydroxybutanoate + CoA + H+ in the cytosol. R hydroxy acyl CoA thioesterase  C40, encoded by G_fig_222_273_peg_3700 [fig_222_273_peg_3700].
- (S)-3-Hydroxybutanoyl-CoA + 4 H+ => Crotonyl-CoA + H2O in the cytosol. R_HBCH, encoded by G_fig_222_273_peg_3725 [fig_222_273_peg_3725].

Genes: G_fig_222_273_peg_465, G_fig_222_273_peg_4366, G_fig_222_273_peg_3851, G_fig_222_273_peg_4143, G_fig_222_273_peg_4374, G_fig_222_273_peg_4652, G_fig_222_273_peg_4816, G_fig_222_273_peg_4368, G_fig_222_273_peg_3725, G_fig_222_273_peg_3700